One subsystem of Path2Models BMID000000140813, a genome-scale metabolic model of Thermotoga thermarum DSM 5069: 1 reaction and 1 gene.
The model assigns no subsystems; reactions are grouped by the KEGG pathway of their KEGG reaction, so a group may be only a fragment of its pathway. Arrows are two-way because the pipeline did not curate directions.

1. delta2-isopentenyl-diphosphate:tRNA isopentenyltransferase, EC 2.5.1.75, 2.5.1.8
   Dimethylallyl diphosphate + polynucleotide <=> diphosphate(3-) + tRNA containing 6-isopentenyladenosine  (intracellular)
   Genes: Theth_0621
   KEGG R01122

Subsystem: Zeatin biosynthesis